KBase model GCF_000013085.1: Reactions with no subsystem (part 2 of 2)
Organism: Rhodospirillum rubrum ATCC 11170
224 reactions and 198 genes.

reaction | equation | compartment | EC | gene rule | PMID
rxn05373_c0: 10-methyl-3-hydroxy-dodecanoyl-ACP hydro-lyase | 10-methyl-3-hydroxy-dodecanoyl-ACP -> H2O + 10-methyl-trans-dodec-2-enoyl-ACP | cytosol | 4.2.1.0 | - | -
rxn05436_c0: 10-methyl-trans-dodec-2-enoyl-ACP:NAD+ oxidoreductase (A-specific) | NADH + H+ + 10-methyl-trans-dodec-2-enoyl-ACP -> NAD + 10-methyl-dodecanoyl-ACP | cytosol | 1.3.1.0 | Rru_A3226 and Rru_A2624 | -
rxn05375_c0: 10-methyl-dodecanoyl-ACP:malonyl-[acyl-carrier-protein] C-acyltransferase (decarboxylating) | Malonyl-acyl-carrierprotein- + 10-methyl-dodecanoyl-ACP -> CO2 + ACP + 12-methyl-3-oxo-tetra-decanoyl-ACP | cytosol | 2.3.1.0 | Rru_A1667 and Rru_A0045 and Rru_A0193 and Rru_A0418 | -
rxn05376_c0: 12-methyl-3-oxo-tetra-decanoyl-ACP:NADP+ oxidoreductase | NADPH + H+ + 12-methyl-3-oxo-tetra-decanoyl-ACP <-> NADP + 12-methyl-3-hydroxy-tetra-decanoyl-ACP | cytosol | 1.1.1.0 | Rru_A3017 and Rru_A1264 and Rru_A2747 and Rru_A0339 and Rru_A0416 | -
rxn05377_c0: 12-methyl-3-hydroxy-tetra-decanoyl-ACP hydro-lyase | 12-methyl-3-hydroxy-tetra-decanoyl-ACP -> H2O + 12-methyl-trans-tetra-dec-2-enoyl-ACP | cytosol | 4.2.1.0 | - | -
rxn05437_c0: 12-methyl-trans-tetra-dec-2-enoyl-ACP:NAD+ oxidoreductase (A-specific) | NADH + H+ + 12-methyl-trans-tetra-dec-2-enoyl-ACP -> NAD + 12-methyl-tetra-decanoyl-ACP | cytosol | 1.3.1.0 | Rru_A3226 and Rru_A2624 | -
rxn05379_c0: 12-methyl-tetra-decanoyl-ACP:malonyl-[acyl-carrier-protein] C-acyltransferase (decarboxylating) | Malonyl-acyl-carrierprotein- + 12-methyl-tetra-decanoyl-ACP -> CO2 + ACP + 14-methyl-3-oxo-hexa-decanoyl-ACP | cytosol | 2.3.1.0 | Rru_A0193 and Rru_A0045 and Rru_A1667 and Rru_A0418 | -
rxn05380_c0: 14-methyl-3-oxo-hexa-decanoyl-ACP:NADP+ oxidoreductase | NADPH + H+ + 14-methyl-3-oxo-hexa-decanoyl-ACP <-> NADP + 14-methyl-3-hydroxy-hexa-decanoyl-ACP | cytosol | 1.1.1.0 | Rru_A3017 and Rru_A1264 and Rru_A2747 and Rru_A0339 and Rru_A0416 | -
rxn05381_c0: 14-methyl-3-hydroxy-hexa-decanoyl-ACP hydro-lyase | 14-methyl-3-hydroxy-hexa-decanoyl-ACP -> H2O + 14-methyl-trans-hexa-dec-2-enoyl-ACP | cytosol | 4.2.1.0 | - | -
rxn05438_c0: 14-methyl-trans-hexa-dec-2-enoyl-ACP:NAD+ oxidoreductase (A-specific) | NADH + H+ + 14-methyl-trans-hexa-dec-2-enoyl-ACP -> NAD + 14-methyl-hexa-decanoyl-ACP | cytosol | 1.3.1.0 | Rru_A3226 and Rru_A2624 | -
rxn10311_c0: anteisoheptadecanoyl-lipoteichoic acid synthesis (n=24), linked, N-acetylglucosamine substituted | 24 UDP-N-acetylglucosamine + Anteisoheptadecanoyllipoteichoic acid (n=24), linked, unsubstituted <-> 24 UDP + Anteisoheptadecanoyllipoteichoic acid (n=24), linked, N-acetyl-D-glucosamine | cytosol | 2.7.8.- | Rru_A3657 | -
rxn00973_c0: citrate hydroxymutase | Citrate <-> Isocitrate | cytosol | 4.2.1.3 | Rru_A3511 | -
rxn13783_c0: DNA replication | -> DNA replication | cytosol | - | Rru_A1582 and Rru_A1775 and Rru_A3248 and Rru_A2883 and Rru_A0939 and Rru_A1744 and Rru_A3202 and Rru_A1774 and Rru_A3629 and Rru_A0001 and Rru_A1745 and Rru_A2163 and Rru_A3473 and Rru_A1848 and Rru_A0004 and Rru_A0002 and Rru_A1702 and Rru_A2710 and Rru_A1222 and Rru_A1536 | -
rxn12637_c0: aminopeptidase | H2O + gly-asp-L <-> Glycine + L-Aspartate | cytosol | 3.4.13.18 | Rru_A0733 or (Rru_A2173 and Rru_A0454) or Rru_A0138 | -
rxn12846_c0: Gly-Phe aminopeptidase | H2O + Gly-Phe <-> Glycine + L-Phenylalanine | cytosol | 3.4.11.2 | Rru_A0733 or (Rru_A2173 and Rru_A0454) or Rru_A0138 | -
rxn12641_c0: aminopeptidase | H2O + L-alanylglycine <-> Glycine + L-Alanine | cytosol | 3.4.13.18 | Rru_A0733 or (Rru_A2173 and Rru_A0454) or Rru_A0138 | -
rxn12847_c0: Gly-Try aminopeptidase | H2O + Gly-Tyr <-> Glycine + L-Tyrosine | cytosol | 3.4.11.2 | Rru_A0733 or (Rru_A2173 and Rru_A0454) or Rru_A0138 | -
rxn12646_c0: aminopeptidase | H2O + Gly-Gln <-> Glycine + L-Glutamine | cytosol | 3.4.13.18 | Rru_A0733 or (Rru_A2173 and Rru_A0454) or Rru_A0138 | -
rxn12844_c0: Gly-Cys aminopeptidase | H2O + Gly-Cys <-> Glycine + L-Cysteine | cytosol | 3.4.11.2 | Rru_A0733 or (Rru_A2173 and Rru_A0454) or Rru_A0138 | -
rxn12634_c0: methionyl aminopeptidase | H2O + gly-glu-L <-> L-Glutamate + Glycine | cytosol | - | Rru_A0733 or (Rru_A2173 and Rru_A0454) or Rru_A0138 | -
rxn01210_c0: 10-Formyltetrahydrofolate:L-glutamate ligase (ADP-forming) | ATP + L-Glutamate + 10-Formyltetrahydrofolate -> ADP + Phosphate + H+ + 10-Formyl-THF-L-glutamate | cytosol | 6.3.2.12, 6.3.2.17 | Rru_A3431 | -
rxn12640_c0: methionyl aminopeptidase | H2O + ala-L-glu-L <-> L-Glutamate + L-Alanine | cytosol | - | Rru_A0733 or (Rru_A2173 and Rru_A0454) or Rru_A0138 | -
rxn02339_c0: 4-Hydroxy-L-glutamate:2-oxoglutarate aminotransferase | 2-Oxoglutarate + 4-Hydroxy-L-glutamate <-> L-Glutamate + 4-Hydroxy-2-oxoglutarate | cytosol | 2.6.1.23 | Rru_A3760 and Rru_A2084 and Rru_A2411 and Rru_A1925 and Rru_A0776 and Rru_A1135 | -
rxn02792_c0: gamma-glutamyltranspeptidase family protein | L-Glutamate + H+ + L-3-Cyanoalanine -> H2O + CO2 + gamma-Glutamyl-3-aminopropiononitrile | cytosol | 2.3.2.2 | Rru_A3318 and Rru_A0385 and Rru_A2424 and Rru_A1349 | -
rxn12644_c0: methionyl aminopeptidase | H2O + ala-L-Thr-L <-> L-Alanine + L-Threonine | cytosol | - | Rru_A0733 or (Rru_A2173 and Rru_A0454) or Rru_A0138 | -
rxn12639_c0: aminopeptidase | H2O + Ala-Gln <-> L-Alanine + L-Glutamine | cytosol | 3.4.13.18 | Rru_A0733 or (Rru_A2173 and Rru_A0454) or Rru_A0138 | -
rxn12633_c0: aminopeptidase | H2O + ala-L-asp-L <-> L-Alanine + L-Aspartate | cytosol | 3.4.13.18 | Rru_A0733 or (Rru_A2173 and Rru_A0454) or Rru_A0138 | -
rxn12642_c0: aminopeptidase | H2O + Ala-His <-> L-Alanine + L-Histidine | cytosol | 3.4.13.18 | Rru_A0733 or (Rru_A2173 and Rru_A0454) or Rru_A0138 | -
rxn12636_c0: methionyl aminopeptidase | H2O + H+ + met-L-ala-L <-> L-Alanine + L-Methionine | cytosol | - | Rru_A0733 or (Rru_A2173 and Rru_A0454) or Rru_A0138 | -
rxn12635_c0: aminopeptidase | H2O + Gly-Met <-> Glycine + L-Methionine | cytosol | 3.4.13.18 | Rru_A0733 or (Rru_A2173 and Rru_A0454) or Rru_A0138 | -
rxn12845_c0: Gly-Leu aminopeptidase | H2O + Gly-Leu <-> Glycine + L-Leucine | cytosol | 3.4.11.2 | Rru_A0733 or (Rru_A2173 and Rru_A0454) or Rru_A0138 | -
rxn12645_c0: methionyl aminopeptidase | H2O + gly-asn-L <-> Glycine + L-Asparagine | cytosol | - | Rru_A0733 or (Rru_A2173 and Rru_A0454) or Rru_A0138 | -
rxn10304_c0: isopentadecanoyl-lipoteichoic acid synthesis (n=24), linked, glucose substituted | 24 UDP-glucose + Isopentadecanoyllipoteichoic acid (n=24), linked, unsubstituted <-> 24 UDP + Isopentadecanoyllipoteichoic acid (n=24), linked, glucose substituted | cytosol | 2.4.1.52 | Rru_A3091 | -
rxn11944_c0: Methyltransferase | S-Adenosyl-homocysteine + H+ + 5-Methyltetrahydropteroyltri-L-glutamate <-> S-Adenosyl-L-methionine + Tetrahydropteroyltri-L-glutamate | cytosol | 2.1.1.- | Rru_A1718 | -
rxn11940_c0: rxn11940 | H2O + NAD + Mg-Protoporphyrin IX 13-monomethyl ester <-> NADH + H+ + 13(1)-Hydroxy-Mg-protoporphyrin IX 13-monomethyl ester | cytosol | - | Rru_A3548 | -
rxn11941_c0: rxn11941 | NAD + 13(1)-Hydroxy-Mg-protoporphyrin IX 13-monomethyl ester <-> NADH + H+ + 13(1)-Oxo-Mg-protoporphyrin IX 13-monomethyl ester | cytosol | - | Rru_A3548 | -
rxn11942_c0: rxn11942 | NAD + 13(1)-Oxo-Mg-protoporphyrin IX 13-monomethyl ester <-> NADH + 2 H+ + Divinylprotochlorophyllide | cytosol | - | Rru_A3548 | -
rxn10060_c0: NAD kinase (dTTP) | NAD + TTP <-> NADP + H+ + dTDP | cytosol | 2.7.1.23 | Rru_A0517 | -
rxn10307_c0: palmitoyl-lipoteichoic acid synthesis (n=24), linked, N-acetylglucosamine substituted | 24 UDP-N-acetylglucosamine + Palmitoyllipoteichoic acid (n=24), linked, unsubstituted <-> 24 UDP + Palmitoyllipoteichoic acid (n=24), linked, N-acetyl-D-glucosamine | cytosol | 2.7.8.- | Rru_A3657 | -
rxn12638_c0: methionyl aminopeptidase | H2O + gly-pro-L -> Glycine + L-Proline | cytosol | - | Rru_A0733 or (Rru_A2173 and Rru_A0454) or Rru_A0138 | -
rxn02268_c0: (S)-2-methylbutanoyl-CoA:oxygen 2,3-oxidoreductase | O2 + 2 2-Methylbutyryl-CoA -> 2 H2O + 2 Tiglyl-CoA | cytosol | 1.3.99.2 | Rru_A1948 | -
rxn05248_c0: FACOAL150(anteiso) | ATP + CoA + fa4 -> PPi + AMP + fa4coa | cytosol | 6.2.1.3 | Rru_A2517 and Rru_A3134 and Rru_A3509 and Rru_A1312 and Rru_A2191 | -
rxn05938_c0: pyruvate ferredoxin oxidoreductase | CO2 + Acetyl-CoA + H+ + Reducedferredoxin <-> CoA + Pyruvate + Oxidizedferredoxin | cytosol | 1.2.7.1 | Rru_A2398 | -
rxn02185_c0: 2-Acetolactate pyruvate-lyase (carboxylating) | TPP + ALCTT <-> Pyruvate + 2-Hydroxyethyl-ThPP | cytosol | 2.2.1.6 | Rru_A0468 and Rru_A0467 | -
rxn03194_c0: (S)-2-Aceto-2-hydroxybutanoate pyruvate-lyase (carboxylating) | 2-Oxobutyrate + 2-Hydroxyethyl-ThPP <-> TPP + 2-Aceto-2-hydroxybutanoate | cytosol | 2.2.1.6 | Rru_A0468 and Rru_A0467 | -
rxn10314_c0: anteisopentadecanoyl-lipoteichoic acid synthesis (n=24), linked, N-acetylglucosamine substituted | 24 UDP-N-acetylglucosamine + Anteisopentadecanoyllipoteichoic acid (n=24), linked, unsubstituted <-> 24 UDP + Anteisopentadecanoyllipoteichoic acid (n=24), linked, N-acetyl-D-glucosamine | cytosol | 2.7.8.- | Rru_A3657 | -
rxn05229_c0: NCAIR synthetase and NCAIR mutase | ATP + H2CO3 + AIR -> ADP + Phosphate + H+ + 5'-Phosphoribosyl-4-carboxy-5-aminoimidazole | cytosol | - | Rru_A1050 and Rru_A1051 | -
rxn05450_c0: 14-methyl-trans-pentadec-2-enoyl-ACP:NAD+ oxidoreductase (A-specific) | NADH + H+ + 14-methyl-trans-pentadec-2-enoyl-ACP -> NAD + 14-methyl-pentadecanoyl-ACP | cytosol | 1.3.1.0 | Rru_A3226 and Rru_A2624 | -
rxn09997_c0: 4-amino-5-hydroxymethyl-2-methylpyrimidine synthetase | H2O + AIR <-> 0.5 O2 + Phosphate + H+ + Glycolaldehyde + Toxopyrimidine | cytosol | - | Rru_A2008 | -
rxn06673_c0: Acetyl-CoA:carbon-dioxide ligase (ADP-forming) | Acetyl-CoA + Carboxybiotin-carboxyl-carrier protein -> Malonyl-CoA + Holo-[carboxylase] | cytosol | 6.4.1.2 | Rru_A3430 and Rru_A0218 | -
rxn05448_c0: 10-methyl-trans-undec-2-enoyl-ACP:NAD+ oxidoreductase (A-specific) | NADH + H+ + 10-methyl-trans-undec-2-enoyl-ACP -> NAD + 10-methyl-undecanoyl-ACP | cytosol | 1.3.1.0 | Rru_A3226 and Rru_A2624 | -
rxn05425_c0: 10-methyl-undecanoyl-ACP:malonyl-[acyl-carrier-protein] C-acyltransferase (decarboxylating) | Malonyl-acyl-carrierprotein- + 10-methyl-undecanoyl-ACP -> CO2 + ACP + 12-methyl-3-oxo-tridecanoyl-ACP | cytosol | 2.3.1.0 | Rru_A1667 and Rru_A0045 and Rru_A0193 and Rru_A0418 | -
rxn05426_c0: 12-methyl-3-oxo-tridecanoyl-ACP:NADP+ oxidoreductase | NADPH + H+ + 12-methyl-3-oxo-tridecanoyl-ACP <-> NADP + 12-methyl-3-hydroxy-tridecanoyl-ACP | cytosol | 1.1.1.0 | Rru_A3017 and Rru_A1264 and Rru_A2747 and Rru_A0339 and Rru_A0416 | -
rxn05446_c0: 6-methyl-trans-hept-2-enoyl-ACP:NAD+ oxidoreductase (A-specific) | NADH + H+ + 6-methyl-trans-hept-2-enoyl-ACP -> NAD + 6-methyl-heptanoyl-ACP | cytosol | 1.3.1.0 | Rru_A3226 and Rru_A2624 | -
rxn05417_c0: 6-methyl-heptanoyl-ACP:malonyl-[acyl-carrier-protein] C-acyltransferase (decarboxylating) | Malonyl-acyl-carrierprotein- + 6-methyl-heptanoyl-ACP -> CO2 + ACP + 8-methyl-3-oxo-nonanoyl-ACP | cytosol | 2.3.1.0 | Rru_A1667 and Rru_A0045 and Rru_A0193 and Rru_A0418 | -
rxn05418_c0: 8-methyl-3-oxo-nonanoyl-ACP:NADP+ oxidoreductase | NADPH + H+ + 8-methyl-3-oxo-nonanoyl-ACP <-> NADP + 8-methyl-3-hydroxy-nonanoyl-ACP | cytosol | 1.1.1.0 | Rru_A3017 and Rru_A1264 and Rru_A2747 and Rru_A0339 and Rru_A0416 | -
rxn09562_c0: guanylate kinase (GMP:dATP) | H+ + dATP + GMP <-> GDP + dADP | cytosol | - | Rru_A0429 | -
rxn13784_c0: RNA transcription | -> RNA transcription | cytosol | - | Rru_A2695 and Rru_A3779 and Rru_A1852 and Rru_A2664 and Rru_A2694 and Rru_A3337 and Rru_A1187 and Rru_A0365 and Rru_A2882 and Rru_A0366 | -
rxn10302_c0: anteisoheptadecanoyl-lipoteichoic acid synthesis (n=24), linked, glucose substituted | 24 UDP-glucose + Anteisoheptadecanoyllipoteichoic acid (n=24), linked, unsubstituted <-> 24 UDP + Anteisoheptadecanoyllipoteichoic acid (n=24), linked, glucose substituted | cytosol | 2.4.1.52 | Rru_A3091 | -
rxn00058_c0: Ferrocytochrome-c:oxygen oxidoreductase | O2 + 4 H+ + 4 Cytochrome c2+ <-> 2 H2O + 4 Cytochrome c3+ | cytosol | 1.7.2.1, 1.9.3.1 | Rru_A3330 or Rru_A3331 or Rru_A3332 | -
rxn05735_c0: aldehyde dehydrogenase (aminoacetaldehyde, NAD) | H2O + NAD + Aminoacetaldehyde -> NADH + Glycine + 2 H+ | cytosol | - | Rru_A0298 and Rru_A0931 | -
rxn12643_c0: aminopeptidase | H2O + Ala-Leu -> L-Alanine + L-Leucine | cytosol | 3.4.13.18 | Rru_A0733 or (Rru_A2173 and Rru_A0454) or Rru_A0138 | -
rxn10299_c0: myristoyl-lipoteichoic acid synthesis (n=24), linked, glucose substituted | 24 UDP-glucose + Myristoyllipoteichoic acid (n=24), linked, unsubstituted <-> 24 UDP + Myristoyllipoteichoic acid (n=24), linked, glucose substituted | cytosol | 2.4.1.52 | Rru_A3091 | -
rxn05251_c0: FACOAL170(anteiso) | ATP + CoA + fa12 -> PPi + AMP + fa12coa | cytosol | 6.2.1.3 | Rru_A2517 and Rru_A3134 and Rru_A1312 and Rru_A3509 and Rru_A2191 | -
rxn13782_c0: Protein biosynthesis | -> Protein biosynthesis | cytosol | - | Rru_A1188 and Rru_A2072 and Rru_A2685 and Rru_A2676 and Rru_A0210 and Rru_A2674 and Rru_A2966 and Rru_A1043 and Rru_A1601 and Rru_A2954 and Rru_A3176 and Rru_A2682 and Rru_A1665 and Rru_A2689 and Rru_A1072 and Rru_A3784 and Rru_A1241 and Rru_A3524 and Rru_A2671 and Rru_A2693 and Rru_A2683 and Rru_A2692 and Rru_A3522 and Rru_A3205 and Rru_A2152 and Rru_A2032 and Rru_A2672 and Rru_A3523 and Rru_A2686 and Rru_A1779 and Rru_A3521 and Rru_A3336 and Rru_A2680 and Rru_A2673 and Rru_A0748 and Rru_A0701 and Rru_A0689 and Rru_A2665 and Rru_A2151 and Rru_A2670 and Rru_A3028 and Rru_A1242 and Rru_A1701 and Rru_A3487 and Rru_A2684 and Rru_A2675 and Rru_A2697 and Rru_A1796 and Rru_A2688 and Rru_A3351 and Rru_A1770 and Rru_A3802 and Rru_A2698 and Rru_A2678 and Rru_A2955 and Rru_A2818 and Rru_A0411 and Rru_A2679 and Rru_A2696 and Rru_A1097 and Rru_A2663 and Rru_A2669 and Rru_A0413 and Rru_A3177 and Rru_A3175 and Rru_A3535 and Rru_A2677 and Rru_A1185 and Rru_A2687 and Rru_A1586 and Rru_A3631 and Rru_A2666 and Rru_A2467 and Rru_A2681 and Rru_A0414 | -
rxn00137_c0: Adenosine 3',5'-bisphosphate 3'-phosphohydrolase | H2O + Adenosine 3-5-bisphosphate -> Phosphate + AMP | cytosol | 3.1.3.7 | Rru_A0445 | -
rxn10193_c0: Poly(glycerol-phosphate) alpha-glucosyltransferase | 45 UDP-glucose + Prenol-45n teichoic acid <-> 45 UDP + Prenol-45n teichoic acid-glucose substituted | cytosol | 2.4.1.52 | Rru_A3091 | -
rxn10305_c0: anteisopentadecanoyl-lipoteichoic acid synthesis (n=24), linked, glucose substituted | 24 UDP-glucose + Anteisopentadecanoyllipoteichoic acid (n=24), linked, unsubstituted <-> 24 UDP + Anteisopentadecanoyllipoteichoic acid (n=24), linked, glucose substituted | cytosol | 2.4.1.52 | Rru_A3091 | -
rxn00547_c0: ATP:D-fructose 6-phosphotransferase | ATP + D-Fructose <-> ADP + H+ + D-fructose-6-phosphate | cytosol | 2.7.1.1, 2.7.1.4 | Rru_A0149 | -
rxn00559_c0: D-mannose-6-phosphate aldose-ketose-isomerase | D-mannose-6-phosphate <-> D-fructose-6-phosphate | cytosol | 5.3.1.8 | Rru_A0924 | -
rxn00558_c0: D-glucose-6-phosphate aldose-ketose-isomerase | D-glucose-6-phosphate <-> D-fructose-6-phosphate | cytosol | 5.3.1.9 | Rru_A2947 | -
rxn02187_c0: 2-Acetolactate methylmutase | ALCTT <-> 2-Oxo-3-hydroxyisovalerate | cytosol | 5.4.99.3 | Rru_A0469 | -
rxn05460_c0: 3-Oxooctodecanoyl-ACP:malonyl-[acyl-carrier-protein] C-acyltransferase (decarboxylating) | hexadecanoyl-acp + Malonyl-acyl-carrierprotein- -> CO2 + ACP + 3-Oxooctodecanoyl-ACP | cytosol | 2.3.1.0 | Rru_A0193 and Rru_A0045 and Rru_A1667 and Rru_A0418 | -
rxn05461_c0: 3-Hydroxyoctodecanoyl-ACP:NADP+ oxidoreductase | NADPH + H+ + 3-Oxooctodecanoyl-ACP <-> NADP + 3-Hydroxyoctodecanoyl-ACP | cytosol | 1.1.1.0 | Rru_A3017 and Rru_A1264 and Rru_A2747 and Rru_A0339 and Rru_A0416 | -
rxn10313_c0: isopentadecanoyl-lipoteichoic acid synthesis (n=24), linked, N-acetylglucosamine substituted | 24 UDP-N-acetylglucosamine + Isopentadecanoyllipoteichoic acid (n=24), linked, unsubstituted <-> 24 UDP + Isopentadecanoyllipoteichoic acid (n=24), linked, N-acetyl-D-glucosamine | cytosol | 2.7.8.- | Rru_A3657 | -
rxn04132_c0: rxn04132 | H2O + 5-Hydroxyisourate -> CO2 + H+ + (R)-Allantoin | cytosol | - | - | -
rxn10310_c0: isoheptadecanoyl-lipoteichoic acid synthesis (n=24), linked, N-acetylglucosamine substituted | 24 UDP-N-acetylglucosamine + Isoheptadecanoyllipoteichoic acid (n=24), linked, unsubstituted <-> 24 UDP + Isoheptadecanoyllipoteichoic acid (n=24), linked, N-acetyl-D-glucosamine | cytosol | 2.7.8.- | Rru_A3657 | -
rxn05247_c0: FACOAL140(ISO) | ATP + CoA + fa1 -> PPi + AMP + fa1coa | cytosol | 6.2.1.3 | Rru_A3134 and Rru_A2517 and Rru_A3509 and Rru_A1312 and Rru_A2191 | -
rxn10303_c0: isotetradecanoyl-lipoteichoic acid synthesis (n=24), linked, glucose substituted | 24 UDP-glucose + Isotetradecanoyllipoteichoic acid (n=24), linked, unsubstituted <-> 24 UDP + Isotetradecanoyllipoteichoic acid (n=24), linked, glucose substituted | cytosol | 2.4.1.52 | Rru_A3091 | -
rxn09978_c0: beta-glucosidase (methyl-alpha-D-glucoside) | H2O + alpha-Methyl-D-glucoside <-> D-Glucose + Methanol | cytosol | 3.2.1.21 | Rru_A3299 | -
rxn09979_c0: beta-glucosidase | H2O + beta-Methylglucoside <-> D-Glucose + Methanol | cytosol | 3.2.1.21 | Rru_A3299 | -
rxn12206_c0: malonate carboxy-lyase (biotin-independent/biotin-dependent) | H+ + Malonate -> CO2 + Acetate | cytosol | 4.1.1.88, 4.1.1.89 | Rru_A1323 and Rru_A1327 and Rru_A1324 and Rru_A1325 and Rru_A1322 | -
rxn05445_c0: 4-methyl-trans-pent-2-enoyl-ACP:NAD+ oxidoreductase (A-specific) | NADH + H+ + 4-methyl-trans-pent-2-enoyl-ACP -> NAD + 4-methyl-pentanoyl-ACP | cytosol | 1.3.1.0 | Rru_A3226 and Rru_A2624 | -
rxn05413_c0: 4-methyl-pentanoyl-ACP:malonyl-[acyl-carrier-protein] C-acyltransferase (decarboxylating) | Malonyl-acyl-carrierprotein- + 4-methyl-pentanoyl-ACP -> CO2 + ACP + 6-methyl-3-oxo-heptanoyl-ACP | cytosol | 2.3.1.0 | Rru_A0193 and Rru_A0045 and Rru_A1667 and Rru_A0418 | -
rxn05414_c0: 6-methyl-3-oxo-heptanoyl-ACP:NADP+ oxidoreductase | NADPH + H+ + 6-methyl-3-oxo-heptanoyl-ACP <-> NADP + 6-methyl-3-hydroxy-heptanoyl-ACP | cytosol | 1.1.1.0 | Rru_A3017 and Rru_A1264 and Rru_A2747 and Rru_A0339 and Rru_A0416 | -
rxn05449_c0: 12-methyl-trans-tridec-2-enoyl-ACP:NAD+ oxidoreductase (A-specific) | NADH + H+ + 12-methyl-trans-tridec-2-enoyl-ACP -> NAD + 12-methyl-tridecanoyl-ACP | cytosol | 1.3.1.0 | Rru_A3226 and Rru_A2624 | -
rxn05429_c0: 12-methyl-tridecanoyl-ACP:malonyl-[acyl-carrier-protein] C-acyltransferase (decarboxylating) | Malonyl-acyl-carrierprotein- + 12-methyl-tridecanoyl-ACP -> CO2 + ACP + 14-methyl-3-oxo-pentadecanoyl-ACP | cytosol | 2.3.1.0 | Rru_A1667 and Rru_A0045 and Rru_A0193 and Rru_A0418 | -
rxn05430_c0: 14-methyl-3-oxo-pentadecanoyl-ACP:NADP+ oxidoreductase | NADPH + H+ + 14-methyl-3-oxo-pentadecanoyl-ACP <-> NADP + 14-methyl-3-hydroxy-pentadecanoyl-ACP | cytosol | 1.1.1.0 | Rru_A3017 and Rru_A1264 and Rru_A2747 and Rru_A0339 and Rru_A0416 | -
rxn07438_c0: peptide-methionine:thioredoxin-disulfide S-oxidoreductase | H2O + trdox + Peptide-L-methionine <-> trdrd + Peptide-L-methionine (R)-S-oxide | cytosol | 1.8.4.12 | Rru_A1907 | -
rxn00743_c0: Glycerone phosphate phosphohydrolase (alkaline optimum) | H2O + Glycerone-phosphate -> Phosphate + Glycerone | cytosol | 3.1.3.1, 3.1.3.2 | Rru_B0037 and Rru_A1289 and Rru_A2610 | -
rxn10202_c0: glycerol-3-phosphate: acyl-coa acyltransferase (16:0) | H+ + Glycerol-3-phosphate + Palmitoyl-CoA -> CoA + 1-hexadecanoyl-sn-glycerol 3-phosphate | cytosol | 2.3.1.15 | Rru_A3192 and Rru_A1666 | -
rxn10211_c0: palmitoyl-1-acylglycerol-3-phosphate O-acyltransferase | Palmitoyl-CoA + 1-hexadecanoyl-sn-glycerol 3-phosphate -> CoA + 1,2-dihexadecanoyl-sn-glycerol 3-phosphate | cytosol | 2.3.1.51 | Rru_A3257 and Rru_A3769 | -
rxn03236_c0: 4a-hydroxytetrahydrobiopterin hydro-lyase | 4a-Hydroxytetrahydrobiopterin <-> H2O + Dihydrobiopterin | cytosol | 4.2.1.96 | Rru_A3581 | -
rxn05252_c0: FACOAL170(ISO) | ATP + CoA + fa11 -> PPi + AMP + fa11coa | cytosol | 6.2.1.3 | Rru_A2517 and Rru_A3134 and Rru_A3509 and Rru_A1312 and Rru_A2191 | -
rxn10306_c0: isohexadecanoyl-lipoteichoic acid synthesis (n=24), linked, glucose substituted | 24 UDP-glucose + Isohexadecanoyllipoteichoic acid (n=24), linked, unsubstituted <-> 24 UDP + Isohexadecanoyllipoteichoic acid (n=24), linked, glucose substituted | cytosol | 2.4.1.52 | Rru_A3091 | -
rxn10301_c0: isoheptadecanoyl-lipoteichoic acid synthesis (n=24), linked, glucose substituted | 24 UDP-glucose + Isoheptadecanoyllipoteichoic acid (n=24), linked, unsubstituted <-> 24 UDP + Isoheptadecanoyllipoteichoic acid (n=24), linked, glucose substituted | cytosol | 2.4.1.52 | Rru_A3091 | -
rxn10309_c0: stearoyl-lipoteichoic acid synthesis (n=24), linked, N-acetylglucosamine substituted | 24 UDP-N-acetylglucosamine + Stearoyllipoteichoic acid (n=24), linked, unsubstituted <-> 24 UDP + Stearoyllipoteichoic acid (n=24), linked, N-acetyl-D-glucosamine | cytosol | 2.7.8.- | Rru_A3657 | -
rxn05249_c0: FACOAL150(ISO) | ATP + CoA + fa3 -> PPi + AMP + fa3coa | cytosol | 6.2.1.3 | Rru_A2517 and Rru_A3134 and Rru_A1312 and Rru_A3509 and Rru_A2191 | -
rxn01241_c0: Dihydrolipoamide:NAD+ oxidoreductase | NAD + Dihydrolipoamide <-> NADH + H+ + Lipoamide | cytosol | 1.8.1.4 | Rru_A1878 or Rru_A1215 | -
rxn10315_c0: isohexadecanoyl-lipoteichoic acid synthesis (n=24), linked, N-acetylglucosamine substituted | 24 UDP-N-acetylglucosamine + Isohexadecanoyllipoteichoic acid (n=24), linked, unsubstituted <-> 24 UDP + Isohexadecanoyllipoteichoic acid (n=24), linked, N-acetyl-D-glucosamine | cytosol | 2.7.8.- | Rru_A3657 | -
rxn05447_c0: 8-methyl-trans-non-2-enoyl-ACP:NAD+ oxidoreductase (A-specific) | NADH + H+ + 8-methyl-trans-non-2-enoyl-ACP -> NAD + 8-methyl-nonanoyl-ACP | cytosol | 1.3.1.0 | Rru_A3226 and Rru_A2624 | -
rxn05421_c0: 8-methyl-nonanoyl-ACP:malonyl-[acyl-carrier-protein] C-acyltransferase (decarboxylating) | Malonyl-acyl-carrierprotein- + 8-methyl-nonanoyl-ACP -> CO2 + ACP + 10-methyl-3-oxo-undecanoyl-ACP | cytosol | 2.3.1.0 | Rru_A0193 and Rru_A0045 and Rru_A1667 and Rru_A0418 | -
rxn05422_c0: 10-methyl-3-oxo-undecanoyl-ACP:NADP+ oxidoreductase | NADPH + H+ + 10-methyl-3-oxo-undecanoyl-ACP <-> NADP + 10-methyl-3-hydroxy-undecanoyl-ACP | cytosol | 1.1.1.0 | Rru_A3017 and Rru_A1264 and Rru_A2747 and Rru_A0339 and Rru_A0416 | -
rxn05740_c0: 1,4-alpha-glucan-branching enzyme | Phosphate + Glycogen <-> Glucose-1-phosphate + glycogen(n-1) | cytosol | - | Rru_A2244 | -
rxn04133_c0: rxn04133 | H2O + 5-Hydroxyisourate -> CO2 + H+ + Allantoin | cytosol | - | - | -
rxn01819_c0: Nomega,Nomega'-dimethyl-L-arginine dimethylamidohydrolase | H2O + NG,NG-Dimethyl-L-arginine -> Citrulline + (CH3)2NH | cytosol | 3.5.3.18 | Rru_A3467 | -
rxn00231_c0: Acetamide amidohydrolase | H2O + Acetamide -> NH3 + Acetate | cytosol | 3.5.1.4 | Rru_A0739 | -
rxn10300_c0: stearoyl-lipoteichoic acid synthesis (n=24), linked, glucose substituted | 24 UDP-glucose + Stearoyllipoteichoic acid (n=24), linked, unsubstituted <-> 24 UDP + Stearoyllipoteichoic acid (n=24), linked, glucose substituted | cytosol | 2.4.1.52 | Rru_A3091 | -
rxn10308_c0: myristoyl-lipoteichoic acid synthesis (n=24), linked, N-acetylglucosamine substituted | 24 UDP-N-acetylglucosamine + Myristoyllipoteichoic acid (n=24), linked, unsubstituted <-> 24 UDP + Myristoyllipoteichoic acid (n=24), linked, N-acetyl-D-glucosamine | cytosol | 2.7.8.- | Rru_A3657 | -
rxn06526_c0: protein-dithiol:NADP+ oxidoreductase | NADP + Protein dithiol <-> NADPH + H+ + Protein disulfide | cytosol | 1.8.1.8 | Rru_A3058 | -
rxn00950_c0: Cystathionine L-homocysteine-lyase (deaminating) | H2O + Cystathionine -> NH3 + Pyruvate + Homocysteine | cytosol | 4.4.1.8 | Rru_A1613 | -
rxn05464_c0: trans-Octodec-2-enoyl-ACP:NAD+ oxidoreductase (A-specific) | NADH + H+ + trans-Octodec-2-enoyl-ACP -> NAD + Octodecanoyl-ACP | cytosol | 1.3.1.0 | Rru_A3226 and Rru_A2624 | -
rxn01923_c0: 2-Methylpropanoyl-CoA:oxygen 2,3-oxidoreductase | O2 + 2 Isobutyryl-CoA -> 2 H2O + 2 Methacrylyl-CoA | cytosol | 1.3.99.2 | Rru_A1948 | -
rxn10312_c0: isotetradecanoyl-lipoteichoic acid synthesis (n=24), linked, N-acetylglucosamine substituted | 24 UDP-N-acetylglucosamine + Isotetradecanoyllipoteichoic acid (n=24), linked, unsubstituted <-> 24 UDP + Isotetradecanoyllipoteichoic acid (n=24), linked, N-acetyl-D-glucosamine | cytosol | 2.7.8.- | Rru_A3657 | -
rxn12224_c0: 2-octaprenyl-6-methoxyphenol hydroxylase | O2 + 2-Octaprenyl-6-methoxyphenol -> H2O + 2-Octaprenyl-6-methoxy-1,4-benzoquinone | cytosol | - | - | -
rxn00125_c0: S-Adenosyl-L-methionine hydrolase | H+ + 5-Methylthioadenosine + L-Homoserine -> H2O + S-Adenosyl-L-methionine | cytosol | 3.3.1.2 | - | -
rxn04675_c0: menaquinone biosynthesis protein-related | 2-Oxoglutarate + H+ + Isochorismate -> CO2 + Pyruvate + SHCHC | cytosol | 2.5.1.64, 4.1.1.71, 4.1.3.- | - | -
rxn10336_c0: stearoyl-cardiolipin synthase | 2 Phosphatidylglycerol dioctadecanoyl -> Glycerol + Stearoylcardiolipin (B. subtilis) | cytosol | - | - | -
rxn12008_c0: rxn12008 | Isopentenyldiphosphate + all-trans-Heptaprenyl diphosphate -> PPi + H+ + Farnesylfarnesylgeraniol | cytosol | 2.5.1.- | - | -